Propanoate metabolism - Helicobacter cinaedi CCUG 18818 = ATCC BAA-847
KEGG pathway hcb00640
Organism: Helicobacter cinaedi CCUG 18818 = ATCC BAA-847 (Prokaryotes > Bacteria > Campylobacterota > Helicobacter)
The steps and any description are KEGG's general ones. This genome's genes are matched to them by orthology.
Class: Metabolism > Carbohydrate metabolism

Reactions:
Oxaloacetate + Propanoyl-CoA <=> 2-Methylcitrate. 2-Methylcitrate + CoA <=> Propanoyl-CoA + Oxaloacetate + H2O (R00931, EC 2.3.3.5). Catalysed by 2-methylcitrate synthase: HCBAA847_1785.
2-Methylcitrate => (Z)-But-2-ene-1,2,3-tricarboxylate. 2-Methylcitrate <=> (Z)-But-2-ene-1,2,3-tricarboxylate + H2O (R04424, EC 4.2.1.79). Catalysed by 2-methylcitrate dehydratase: HCBAA847_1784.
(Z)-But-2-ene-1,2,3-tricarboxylate <=> (2S,3R)-3-Hydroxybutane-1,2,3-tricarboxylate. (2S,3R)-3-Hydroxybutane-1,2,3-tricarboxylate <=> (Z)-But-2-ene-1,2,3-tricarboxylate + H2O (R04425, EC 4.2.1.99). Catalysed by aconitate hydratase 2 / 2-methylisocitrate dehydratase: HCBAA847_1087.
(2S,3R)-3-Hydroxybutane-1,2,3-tricarboxylate <=> Succinate. (2S,3R)-3-Hydroxybutane-1,2,3-tricarboxylate <=> Pyruvate + Succinate (R00409, EC 4.1.3.30). Catalysed by methylisocitrate lyase: HCBAA847_1786.
Propanoyl-CoA <=> Propionyladenylate. Propionyladenylate + CoA <=> AMP + Propanoyl-CoA (R00926, EC 6.2.1.17). Catalysed by propionyl-CoA synthetase: HCBAA847_1787.
Propionyladenylate <=> Propanoate. ATP + Propanoate <=> Diphosphate + Propionyladenylate (R01354, EC 6.2.1.17). Catalysed by propionyl-CoA synthetase: HCBAA847_1787.
Propanoyl-CoA => 2-Oxobutanoate. 2 Oxidized ferredoxin + 2-Oxobutanoate + CoA <=> 2 Reduced ferredoxin + Propanoyl-CoA + CO2 + 2 H+ (R01199, EC 1.2.7.1). Catalysed by pyruvate ferredoxin oxidoreductase gamma subunit: HCBAA847_0403.
Propanoyl phosphate <=> Propanoyl-CoA. Propanoyl-CoA + Orthophosphate <=> Propanoyl phosphate + CoA (R00921, EC 2.3.1.8). Catalysed by phosphate acetyltransferase: pta (HCBAA847_2184).
Propanoate <=> Propanoyl phosphate. ATP + Propanoate <=> ADP + Propanoyl phosphate (R01353, EC 2.7.2.1). Catalysed by acetate kinase: ackA (HCBAA847_2183).
Acetyl-CoA => Malonyl-CoA. ATP + Acetyl-CoA + HCO3- <=> ADP + Orthophosphate + Malonyl-CoA (R00742, EC 6.4.1.2). Catalysed by acetyl-CoA carboxylase, biotin carboxylase subunit: accC (HCBAA847_1762); acetyl-CoA carboxylase carboxyl transferase subunit beta: accD (HCBAA847_2259); acetyl-CoA carboxylase biotin carboxyl carrier protein: HCBAA847_1763.

Other genes on the map:
HCBAA847_0455: acetyl-coenzyme
